Path2Models BMID000000140290: Glycolysis / Gluconeogenesis
Organism: Zobellia galactanivorans (strain DSM 12802 / CIP 106680 / NCIMB 13871 / Dsij)
39 reactions and 47 genes.
The model assigns no subsystems; reactions are grouped by the KEGG pathway of their KEGG reaction, so a group may be only a fragment of its pathway. Arrows are two-way because the pipeline did not curate directions.

- D-fructofuranose 1,6-bisphosphate(4-) ⇌ D-glyceraldehyde 3-phosphate + glycerone phosphate in the intracellular. D-fructose-1,6-bisphosphate D-glyceraldehyde-3-phosphate-lyase (glycerone-phosphate-forming) (EC 4.1.2.13), encoded by zobellia_3865 or zobellia_764. KEGG R01068, R01070.
- H(+) + NADH(2-) + 3-phosphonato-D-glyceroyl phosphate(4-) ⇌ D-glyceraldehyde 3-phosphate + NAD(+) + phosphate in the intracellular. D-glyceraldehyde-3-phosphate:NAD+ oxidoreductase (phosphorylating) (EC 1.2.1.12, 1.2.1.13, 1.2.1.59), encoded by zobellia_3736 or zobellia_4637 or zobellia_712 or zobellia_9. KEGG R01061.
- glycerone phosphate ⇌ D-glyceraldehyde 3-phosphate in the intracellular. D-glyceraldehyde-3-phosphate aldose-ketose-isomerase (EC 5.3.1.1), encoded by zobellia_2780. KEGG R01015.
- H(+) + 3-phosphonato-D-glyceroyl phosphate(4-) + NADPH ⇌ NADP(+) + D-glyceraldehyde 3-phosphate + phosphate in the intracellular. D-glyceraldehyde-3-phosphate:NADP+ oxidoreductase (phosphorylating) (EC 1.2.1.13, 1.2.1.59), encoded by zobellia_3736 or zobellia_4637 or zobellia_712 or zobellia_9. KEGG R01063.
- H2O + NADP(+) + acetaldehyde ⇌ 2 H(+) + acetate + NADPH in the intracellular. Acetaldehyde:NADP+ oxidoreductase (EC 1.2.1.3, 1.2.1.4, 1.2.1.5), encoded by zobellia_2757. KEGG R00711.
- H2O + acetaldehyde + NAD(+) ⇌ 2 H(+) + NADH(2-) + acetate in the intracellular. Acetaldehyde:NAD+ oxidoreductase (EC 1.17.1.4, 1.2.1.18, 1.2.1.19, 1.2.1.21, 1.2.1.22, 1.2.1.24, 1.2.1.28, 1.2.1.3, 1.2.1.31, 1.2.1.32, 1.2.1.36, 1.2.1.39, 1.2.1.41, 1.2.1.46, 1.2.1.47, 1.2.1.48, 1.2.1.5, 1.2.1.69, 1.2.1.8, 1.5.1.12), encoded by zobellia_2757. KEGG R00710.
- diphosphate(3-) + AMP + acetyl-CoA(4-) ⇌ CoA + acetate + ATP in the intracellular. Acetate:CoA ligase (AMP-forming) (EC 6.2.1.1), encoded by zobellia_3716. KEGG R00235.
- CoA + acetate + ATP ⇌ acetyl-CoA(4-) + ADP + phosphate in the intracellular. Acetate:CoA ligase (ADP-forming) (EC 6.2.1.13), encoded by zobellia_3716. KEGG R00229.
- dihydrolipoylprotein + acetyl-CoA(4-) ⇌ CoA + [Dihydrolipoyllysine-residue acetyltransferase] S-acetyldihydrolipoyllysine in the intracellular. acetyl-CoA:enzyme N6-(dihydrolipoyl)lysine S-acetyltransferase (EC 2.3.1.12), encoded by zobellia_887 or zobellia_4607 or zobellia_523 or zobellia_865 or zobellia_888. KEGG R02569.
- H(+) + [Dihydrolipoyllysine-residue acetyltransferase] S-acetyldihydrolipoyllysine + Thiamine diphosphate ⇌ 2-Hydroxyethyl-ThPP + Enzyme N6-(lipoyl)lysine in the intracellular. R03270 (EC 1.2.4.1), encoded by zobellia_865 or zobellia_888 or zobellia_4607 or zobellia_523 or zobellia_887. KEGG R03270.
- H(+) + H(+) + pyruvate + Thiamine diphosphate ⇌ CO(2) + 2-Hydroxyethyl-ThPP in the intracellular. pyruvate:thiamin diphosphate acetaldehydetransferase (decarboxylating) (EC 1.2.4.1, 2.2.1.6, 4.1.1.1), encoded by zobellia_865 or zobellia_888 or zobellia_4568 or zobellia_4570 or zobellia_4607 or zobellia_523 or zobellia_887. KEGG R00014.
- CO(2) + ADP + phosphoenolpyruvate ⇌ ATP + oxaloacetate in the intracellular. ATP:oxaloacetate carboxy-lyase (transphosphorylating;phosphoenolpyruvate-forming) (EC 4.1.1.49), encoded by zobellia_1311 or zobellia_1976 or zobellia_676. KEGG R00341.
- H(+) + oxaloacetate + GTP ⇌ CO(2) + GDP(2-) + phosphoenolpyruvate in the intracellular. GTP:oxaloacetate carboxy-lyase (adding GTP;phosphoenolpyruvate-forming) (EC 4.1.1.32), encoded by zobellia_1311 or zobellia_1976 or zobellia_676. KEGG R00431.
- H(+) + CO(2) + reduced ferredoxin + acetyl-CoA(4-) ⇌ CoA + oxidized ferredoxin + pyruvate in the intracellular. pyruvate:ferredoxin 2-oxidoreductase (CoA-acetylating) (EC 1.2.7.-, 1.2.7.1), encoded by zobellia_4607 or zobellia_523 or zobellia_865 or zobellia_887 or zobellia_888. KEGG R01196.
- pyruvate + ATP ⇌ H(+) + ADP + phosphoenolpyruvate in the intracellular. ATP:pyruvate 2-O-phosphotransferase (EC 2.7.1.40), encoded by zobellia_1594 or zobellia_3698 or zobellia_3869. KEGG R00200.
- H2O + phosphoenolpyruvate ⇌ 2-phospho-D-glycerate in the intracellular. 2-phospho-D-glycerate hydro-lyase (phosphoenolpyruvate-forming) (EC 4.2.1.11), encoded by zobellia_2538. KEGG R00658.
- 3-phospho-D-glycerate ⇌ 2-phospho-D-glycerate in the intracellular. 2-Phospho-D-glycerate 2,3-phosphomutase (EC 5.4.2.1, 5.4.2.4), encoded by zobellia_3867 or zobellia_738. KEGG R01518.
- H(+) + CO(2) + phosphoenolpyruvate + IDP ⇌ ITP(3-) + oxaloacetate in the intracellular. ITP:oxaloacetate carboxy-lyase (adding ITP; phosphoenolpyruvate-forming) (EC 4.1.1.32, 4.1.1.49), encoded by zobellia_1311 or zobellia_1976 or zobellia_676. KEGG R00726.
- H(+) + NADH(2-) + pyruvate ⇌ (S)-lactate + NAD(+) in the intracellular. (S)-Lactate:NAD+ oxidoreductase (EC 1.1.1.27), encoded by zobellia_3160 or zobellia_3476. KEGG R00703.
- H(+) + NADH(2-) + acetaldehyde ⇌ ethanol + NAD(+) in the intracellular. ethanol:NAD+ oxidoreductase (EC 1.1.1.1, 1.1.1.6, 1.1.1.71, 1.1.1.78), encoded by zobellia_4674. KEGG R00754.
- H(+) + NADPH + acetaldehyde ⇌ ethanol + NADP(+) in the intracellular. Ethanol:NADP+ oxidoreductase (EC 1.1.1.1, 1.1.1.184, 1.1.1.191, 1.1.1.2, 1.1.1.21, 1.1.1.215, 1.1.1.263, 1.1.1.265, 1.1.1.283, 1.1.1.71, 1.1.1.72, 1.1.1.79, 1.1.1.91), encoded by zobellia_4674. KEGG R00746.
- 2 H(+) + 2 ferrocytochrome c + acetaldehyde ⇌ 2 ferricytochrome c + ethanol in the intracellular. ethanol:cytochrome c oxidoreductase (EC 1.1.2.8), encoded by zobellia_4674. KEGG R05198.
- 2 H(+) + 2 a reduced cytochrome cL + acetaldehyde ⇌ ethanol + 2 Cytochrome cL in the intracellular. ethanol:cytochrome c oxidoreductase (EC 1.1.2.7), encoded by zobellia_4674. KEGG R09127.
- H(+) + NADH(2-) + Enzyme N6-(lipoyl)lysine ⇌ dihydrolipoylprotein + NAD(+) in the intracellular. enzyme N6-(dihydrolipoyl)lysine:NAD+ oxidoreductase (EC 1.8.1.4), encoded by zobellia_4607 or zobellia_523 or zobellia_2326 or zobellia_2327 or zobellia_600 or zobellia_4392 or zobellia_865 or zobellia_887 or zobellia_888. KEGG R07618.
- H(+) + D-fructofuranose 1,6-bisphosphate(4-) + ADP ⇌ ATP + beta-D-fructofuranose 6-phosphate(2-) in the intracellular. ATP:D-fructose-6-phosphate 1-phosphotransferase (EC 2.7.1.11), encoded by zobellia_2613 or zobellia_3735 or zobellia_3866 or zobellia_2116. KEGG R00756, R04779.
- H2O + D-fructofuranose 1,6-bisphosphate(4-) ⇌ beta-D-fructofuranose 6-phosphate(2-) + phosphate in the intracellular. D-Fructose-1,6-bisphosphate 1-phosphohydrolase (EC 3.1.3.11), encoded by zobellia_2116 or zobellia_2613 or zobellia_3735 or zobellia_3866. KEGG R00762, R04780.
- beta-D-fructofuranose 6-phosphate(2-) ⇌ alpha-D-glucose 6-phosphate(2-) in the intracellular. alpha-D-Glucose 6-phosphate ketol-isomerase (EC 5.3.1.9), encoded by zobellia_1438 or zobellia_2678. KEGG R02740.
- alpha-D-glucose 6-phosphate(2-) ⇌ beta-D-glucose 6-phosphate(2-) in the intracellular. alpha-D-Glucose 6-phosphate ketol-isomerase (EC 5.1.3.15, 5.3.1.9), encoded by zobellia_1438 or zobellia_2678. KEGG R02739.
- beta-D-fructofuranose 6-phosphate(2-) ⇌ beta-D-glucose 6-phosphate(2-) in the intracellular. D-glucose-6-phosphate aldose-ketose-isomerase (EC 5.3.1.9), encoded by zobellia_1438 or zobellia_2678. KEGG R00771, R03321.
- H(+) + beta-D-glucose 6-phosphate(2-) + ADP ⇌ beta-D-glucose + ATP in the intracellular. ATP:beta-D-glucose 6-phosphotransferase (EC 2.7.1.1, 2.7.1.2), encoded by zobellia_2675 or zobellia_325 or zobellia_3864 or zobellia_2729. KEGG R01600.
- beta-D-glucose ⇌ alpha-D-glucose in the intracellular. D-glucose 1-epimerase (EC 5.1.3.3), encoded by zobellia_2931 or zobellia_3641 or zobellia_4008 or zobellia_4657. KEGG R01602.
- H(+) + alpha-D-glucose 6-phosphate(2-) + ADP ⇌ ATP + alpha-D-glucose in the intracellular. ATP:alpha-D-glucose 6-phosphotransferase (EC 2.7.1.1, 2.7.1.2), encoded by zobellia_2675 or zobellia_325 or zobellia_3864 or zobellia_2729. KEGG R01786.
- an oligophosphate + alpha-D-glucose ⇌ an oligophosphate + alpha-D-glucose 6-phosphate(2-) in the intracellular. Polyphosphate:D-glucose 6-phosphotransferase (EC 2.7.1.63), encoded by zobellia_2729 or zobellia_2675 or zobellia_325 or zobellia_3864. KEGG R02189.
- beta-D-glucose + an oligophosphate ⇌ an oligophosphate + beta-D-glucose 6-phosphate(2-) in the intracellular. Polyphosphate:D-glucose 6-phosphotransferase (EC 2.7.1.63), encoded by zobellia_2729 or zobellia_2675 or zobellia_325 or zobellia_3864. KEGG R02187.
- H(+) + AMP + beta-D-glucose 6-phosphate(2-) ⇌ beta-D-glucose + ADP in the intracellular. ADP:D-glucose 6-phosphotransferase (EC 2.7.1.147), encoded by zobellia_2675 or zobellia_2729 or zobellia_325 or zobellia_3864. KEGG R09086.
- H2O + alpha-D-glucose 6-phosphate(2-) ⇌ phosphate + alpha-D-glucose in the intracellular. alpha-D-Glucose 6-phosphate phosphohydrolase (EC 3.1.3.9), encoded by zobellia_2675 or zobellia_2729 or zobellia_325 or zobellia_3864. KEGG R01788.
- H(+) + AMP + alpha-D-glucose 6-phosphate(2-) ⇌ ADP + alpha-D-glucose in the intracellular. ADP:D-glucose 6-phosphotransferase (EC 2.7.1.147), encoded by zobellia_2675 or zobellia_2729 or zobellia_325 or zobellia_3864. KEGG R09085.
- H(+) + AMP + D-fructofuranose 1,6-bisphosphate(4-) ⇌ ADP + beta-D-fructofuranose 6-phosphate(2-) in the intracellular. ADP:D-fructose-6-phosphate 1-phosphotransferase (EC 2.7.1.146), encoded by zobellia_2116 or zobellia_2613 or zobellia_3735 or zobellia_3866. KEGG R05805, R09084.
- 3-phosphonato-D-glyceroyl phosphate(4-) + ADP ⇌ 3-phospho-D-glycerate + ATP in the intracellular. ATP:3-phospho-D-glycerate 1-phosphotransferase (EC 2.7.2.3), encoded by zobellia_1724. KEGG R01512.